Cardiolipin Biosynthesis CL(20:2(11Z,14Z)/18:1(9Z)/20:2(11Z,14Z)/18:2(9Z,12Z)) (SMP0320951)

Organism: Mus musculus
Category: Metabolite Pathway / Metabolic

Description
Cardiolipin (CL) is an important component of the inner mitochondrial membrane where it constitutes about 20% of the total lipid composition. It is essential for the optimal function of numerous enzymes that are involved in mitochondrial energy metabolism (Wikipedia). Cardiolipin biosynthesis occurs mainly in the mitochondria, but there also exists an alternative synthesis route for CDP-diacylglycerol that takes place in the endoplasmic reticulum. This second route may supplement this pathway. All membrane-localized enzymes are coloured dark green in the image. First, dihydroxyacetone phosphate (or glycerone phosphate) from glycolysis is used by the cytosolic enzyme glycerol-3-phosphate dehydrogenase [NAD(+)] to synthesize sn-glycerol 3-phosphate. Second, the mitochondrial outer membrane enzyme glycerol-3-phosphate acyltransferase esterifies an acyl-group to the sn-1 position of sn-glycerol 3-phosphate to form 1-acyl-sn-glycerol 3-phosphate (lysophosphatidic acid or LPA). Third, the enzyme 1-acyl-sn-glycerol-3-phosphate acyltransferase converts LPA into phosphatidic acid (PA or 1,2-diacyl-sn-glycerol 3-phosphate) by esterifying an acyl-group to the sn-2 position of the glycerol backbone. PA is then transferred to the inner mitochondrial membrane to continue cardiolipin synthesis. Fourth, magnesium-dependent phosphatidate cytidylyltransferase catalyzes the conversion of PA into CDP-diacylglycerol. Fifth, CDP-diacylglycerol--glycerol-3-phosphate 3-phosphatidyltransferase synthesizes phosphatidylglycerophosphate (PGP). Sixth, phosphatidylglycerophosphatase and protein-tyrosine phosphatase dephosphorylates PGP to form phosphatidylglycerol (PG). Last, cardiolipin synthase catalyzes the synthesis of cardiolipin by transferring a phosphatidyl group from a second CDP-diacylglycerol to PG. It requires a divalent metal cation cofactor.

Proteins
Glycerol-3-phosphate dehydrogenase [NAD(+)], cytoplasmic (Gpd1, P13707); Glycerol-3-phosphate dehydrogenase [NAD(+)], cytoplasmic (Gpd1, Q5DTS5); 1-Acyl-sn-glycerol-3-phosphate acyltransferase epsilon (Agpat5, Q9D1E8); 1-acyl-sn-glycerol-3-phosphate acyltransferase epsilon (Agpat5, Q8CGN6); Phosphatidate cytidylyltransferase 2 (Cds2, Q99L43); Phosphatidate cytidylyltransferase 2 (Cds2, Q6NSU1); CDP-diacylglycerol--glycerol-3-phosphate 3-phosphatidyltransferase, mitochondrial (Pgs1, Q8BHF7); CDP-diacylglycerol--glycerol-3-phosphate 3-phosphatidyltransferase, mitochondrial (Pgs1, Q8R4R7); Phosphatidylglycerophosphatase and protein-tyrosine phosphatase 1 (Ptpmt1, Q66GT5); Phosphatidylglycerophosphatase and protein-tyrosine phosphatase 1 (Ptpmt1, Q9D622); Glycerol-3-phosphate acyltransferase; Cardiolipin synthase

Genes in the diagram
Gpam, Crls1

Metabolites
CDP-DG(20:2(11Z,14Z)/18:2(9Z,12Z)); Coenzyme A; Cytidine monophosphate; Cytidine triphosphate; Dihydroxyacetone phosphate; Eicosadienoyl-CoA; Glycerol 3-phosphate; Hydrogen Ion; LysoPA(20:2(11Z,14Z)/0:0); NAD; NADH; Oleoyl-CoA; PA(20:2(11Z,14Z)/18:1(9Z)); PG(16:0/16:0); Phosphate; Pyrophosphate; Water

Reactions among these elements
1. Dihydroxyacetone phosphate + NADH => Glycerol 3-phosphate + NAD; enzyme: Glycerol-3-phosphate dehydrogenase [NAD(+)], cytoplasmic (Gpd1)
2. Eicosadienoyl-CoA + Glycerol 3-phosphate => Coenzyme A + LysoPA(20:2(11Z,14Z)/0:0); enzyme: Glycerol-3-phosphate acyltransferase (Gpam)

References
PMID 3027100, PMID 3755721, PMID 3015943, PMID 1721057, PMID 16682971, PMID 16141072